213.62 (emmamglass/PATHGENN): Vitamin B6 metabolism
Organism: Helicobacter cinaedi
4 reactions and 5 genes.
The model file names no subsystems; reactions are grouped by the subsystem or pathway that their identifiers have in BiGG, VMH, KEGG or MetaCyc, so a group may be only a fragment of its pathway.
Gene identifiers with a prefix, such as hcp:HCN_1724, appear to be sequence matches in KEGG and can belong to other species.

1. NAD-dependent threonine 4-phosphate dehydrogenase (rxn03951_c), EC 1.1.1.262
   4-(Phosphonooxy)-threonine + NAD ⇌ 2-Amino-3-oxo-4-phosphonooxybutyrate + NADH + H+  (cytosol)
   Genes: hcp:HCN_1724 or rhj:HZY79_12550

2. rxn05116 (rxn05116_c)
   H+ + 2-Amino-3-oxo-4-phosphonooxybutyrate → 3-Amino-2-oxopropyl phosphate + CO2  (cytosol)
   Genes: hcp:HCN_1724 or rhj:HZY79_12550

3. pyridoxine 5'-phosphate synthase (rxn04070_c), EC 2.6.99.2
   3-Amino-2-oxopropyl phosphate + 1-deoxy-D-xylulose5-phosphate → Pyridoxine phosphate + 2 H2O + Phosphate + H+  (cytosol)
   Genes: hcp:HCN_1725

4. O-Phospho-4-hydroxy-L-threonine phospho-lyase (adding water) (rxn03446_c), EC 4.2.3.1
   H2O + 4-(Phosphonooxy)-threonine → 4-Hydroxy-L-threonine + Phosphate  (cytosol)
   Genes: hcp:HCN_0398 or chyo:CHH_0674